# Cardiolipin Biosynthesis CL(8:0/16:0/a-21:0/22:0) (SMP0684421)

Organism: Rattus norvegicus
Category: Metabolite Pathway / Metabolic
Propagated by homology from SMP0234519

## Summary
Cardiolipin (CL) is an important component of the inner mitochondrial membrane where it constitutes about 20% of the total lipid composition. It is essential for the optimal function of numerous enzymes that are involved in mitochondrial energy metabolism (Wikipedia). Cardiolipin biosynthesis occurs mainly in the mitochondria, but there also exists an alternative synthesis route for CDP-diacylglycerol that takes place in the endoplasmic reticulum. This second route may supplement this pathway. All membrane-localized enzymes are coloured dark green in the image. First, dihydroxyacetone phosphate (or glycerone phosphate) from glycolysis is used by the cytosolic enzyme glycerol-3-phosphate dehydrogenase [NAD(+)] to synthesize sn-glycerol 3-phosphate. Second, the mitochondrial outer membrane enzyme glycerol-3-phosphate acyltransferase esterifies an acyl-group to the sn-1 position of sn-glycerol 3-phosphate to form 1-acyl-sn-glycerol 3-phosphate (lysophosphatidic acid or LPA). Third, the enzyme 1-acyl-sn-glycerol-3-phosphate acyltransferase converts LPA into phosphatidic acid (PA or 1,2-diacyl-sn-glycerol 3-phosphate) by esterifying an acyl-group to the sn-2 position of the glycerol backbone. PA is then transferred to the inner mitochondrial membrane to continue cardiolipin synthesis. Fourth, magnesium-dependent phosphatidate cytidylyltransferase catalyzes the conversion of PA into CDP-diacylglycerol. Fifth, CDP-diacylglycerol--glycerol-3-phosphate 3-phosphatidyltransferase synthesizes phosphatidylglycerophosphate (PGP). Sixth, phosphatidylglycerophosphatase and protein-tyrosine phosphatase dephosphorylates PGP to form phosphatidylglycerol (PG). Last, cardiolipin synthase catalyzes the synthesis of cardiolipin by transferring a phosphatidyl group from a second CDP-diacylglycerol to PG. It requires a divalent metal cation cofactor.

## References
PMID 15057822, PMID 22673903, PMID 15489334, PMID 15632090